568814.3 (emmamglass/PATHGENN): Sulfur metabolism
Organism: Streptococcus suis BM407
4 reactions and 4 genes.
The model file names no subsystems; reactions are grouped by the subsystem or pathway that their identifiers have in BiGG, VMH, KEGG or MetaCyc, so a group may be only a fragment of its pathway.
The model names genes by KEGG entries, such as roc:HF520_08895. These are probably homologs, not this organism's own genes.

- H2O + 3-phosphoadenylylsulfate => Phosphate + APS in the cytosol. 3'-Phospho-5'-Adenylyl Sulfate 3'-Phosphohydrolase (EC 3.1.3.7), encoded by roc:HF520_08895 or ssb:SSUBM407_1427.
- HCN + H2S2O3 <=> Thiocyanate + H+ + Sulfite in the cytosol. thiosulfate:cyanide sulfurtranserase (EC 2.8.1.1), encoded by mtai:Mtai_v1c00200.
- Alkanesulfonate + O2 + FMNH2 <=> H2O + FMN + Sulfite + RCHO in the cytosol. alkanesulfonate, reduced-FMN:oxygen oxidoreductase (EC 1.14.14.5), encoded by pam:PANA_1376.
- H2O + Homocysteine => NH3 + H+ + 2-Oxobutyrate + H2S in the cytosol. L-Homocysteine Hydrogen-Sulfide-Lyase (Deaminating; 2-Oxobutanoate-Forming) (EC 4.4.1.2), no gene assigned.

Genes: roc:HF520_08895, ssb:SSUBM407_1427, mtai:Mtai_v1c00200, pam:PANA_1376